One subsystem of KBase model GCF_000147835.2, a genome-scale metabolic model of Sphingobium chlorophenolicum L-1: 37 reactions and 28 genes.
The model file names no subsystems; reactions are grouped by the subsystem or pathway that their identifiers have in BiGG, VMH, KEGG or MetaCyc, so a group may be only a fragment of its pathway.

reaction | equation | compartment | EC | gene rule | PMID
Uroporphyrinogen I carboxy-lyase | 4 H+ + UroporphyrinogenI <=> 4 CO2 + CoproporphyrinogenI | cytosol | 4.1.1.37 | SPHCH_RS11165 | -
S-Adenosyl-L-methionine:precorrin-4 C20-methyltransferase | S-Adenosyl-L-methionine + Precorrin 2 <=> S-Adenosyl-homocysteine + H+ + Precorrin 3A | cytosol | 2.1.1.130 | SPHCH_RS18680 | -
Precorrin 5 <=> Precorrin 6X | H2O + S-Adenosyl-L-methionine + Precorrin 5 <=> S-Adenosyl-homocysteine + Acetate + 2 H+ + Precorrin 6A | cytosol | 2.1.1.152 | SPHCH_RS18645 | -
cobalt-precorrin-4 methyltransferase | S-Adenosyl-L-methionine + Cobalt-precorrin 4 <=> S-Adenosyl-homocysteine + H+ + Cobalt-precorrin 5 | cytosol | 2.1.1.133 | SPHCH_RS18655 | -
S-adenosyl-L-methionine:precorrin-4 C11 methyltransferase | S-Adenosyl-L-methionine + Precorrin 4 <=> S-Adenosyl-homocysteine + H+ + Precorrin 5 | cytosol | 2.1.1.133 | SPHCH_RS18655 | -
S-Adenosyl-L-methionine:precorrin-3B C17-methyltransferase | S-Adenosyl-L-methionine + Precorrin 3B <=> S-Adenosyl-homocysteine + 2 H+ + Precorrin 4 | cytosol | 2.1.1.131 | SPHCH_RS18675 | -
precorrin-3B C17-methyltransferase | S-Adenosyl-L-methionine + Cobalt-precorrin 3 <=> S-Adenosyl-homocysteine + Cobalt-precorrin 4 | cytosol | 2.1.1.131 | SPHCH_RS18675 | -
5-aminolevulinate hydro-lyase (adding 5-aminolevulinate and cyclizing; porphobilinogen-forming) | 2 5-Aminolevulinate => 2 H2O + H+ + Porphobilinogen | cytosol | 4.2.1.24 | SPHCH_RS05505 | -
porphobilinogen:(4-[2-carboxyethyl]-3-[carboxymethyl]pyrrol-2-yl)methyltransferase (hydrolysing) | H2O + 4 Porphobilinogen => 4 NH3 + Hydroxymethylbilane | cytosol | 2.5.1.61, 4.3.1.8 | SPHCH_RS11710 | -
Hydroxymethylbilane hydro-lyase(cyclizing) | Hydroxymethylbilane <=> H2O + UroporphyrinogenIII | cytosol | 4.2.1.75 | SPHCH_RS11715 | -
Uroporphyrinogen-III carboxy-lyase | 4 H+ + UroporphyrinogenIII <=> 4 CO2 + CoproporphyrinogenIII | cytosol | 4.1.1.37 | SPHCH_RS11165 | -
coproporphyrinogen-III:S-adenosyl-L-methionine oxidoreductase(decarboxylating) | 2 S-Adenosyl-L-methionine + CoproporphyrinogenIII <=> 2 CO2 + 2 L-Methionine + ProtoporphyrinogenIX + 2 5'-Deoxyadenosine | cytosol | 1.3.98.3, 1.3.99.22 | SPHCH_RS16810 | -
Coproporphyrinogen:oxygen oxidoreductase(decarboxylating) | O2 + 2 H+ + CoproporphyrinogenIII <=> 2 H2O + 2 CO2 + ProtoporphyrinogenIX | cytosol | 1.3.3.3 | SPHCH_RS13365 | -
Protoporphyrinogen-IX:oxygen oxidoreductase | 3 O2 + 2 ProtoporphyrinogenIX => 6 H2O + 2 Protoporphyrin | cytosol | 1.3.3.4 | - | -
protoheme ferro-lyase (protoporphyrin-forming) | Protoporphyrin + Fe2+ <=> Heme + 2 H+ | cytosol | 4.99.1.1 | SPHCH_RS15590 | -
protoheme IX farnesyltransferase | H2O + Heme + Farnesyldiphosphate <=> PPi + H+ + hemeO | cytosol | 2.5.1.- | SPHCH_RS12340 | -
L-threonine-O-3-phosphate carboxy-lyase | H+ + L-Threonine phosphate => CO2 + (R)-1-Aminopropan-2-yl phosphate | cytosol | 4.1.1.81 | SPHCH_RS18585 | -
adenosylcobyric acid:(R)-1-aminopropan-2-yl phosphate ligase | ATP + (R)-1-Aminopropan-2-yl phosphate + Adenosylcobyric acid <=> ADP + Phosphate + H+ + Adenosyl cobinamide phosphate | cytosol | 6.3.1.10 | SPHCH_RS18590 | -
Adenosyl cobinamide kinase | ATP + Adenosyl cobinamide <=> ADP + H+ + Adenosyl cobinamide phosphate | cytosol | 2.7.1.156 | SPHCH_RS18595 | -
Adenosyl cobinamide phosphate guanyltransferase | GTP + Adenosyl cobinamide phosphate <=> PPi + H+ + Adenosylcobinamide-GDP | cytosol | 2.7.7.62 | SPHCH_RS18595 | -
Adenosylcobalamin 5'-phosphate synthase | alpha-Ribazole + Adenosylcobinamide-GDP <=> H+ + GMP + Calomide | cytosol | 2.7.8.26 | SPHCH_RS18580 | -
rxn04413 | GTP + Adenosyl cobinamide <=> GDP + H+ + Adenosyl cobinamide phosphate | cytosol | 2.7.1.156 | SPHCH_RS18595 | -
precorrin-8X methylmutase | 2 H+ + Cobalt-precorrin 8 <=> Cobyrinate | cytosol | 5.4.1.2, 5.4.99.60 | SPHCH_RS18685 | -
cobyrinate:L-glutamine amido-ligase (ADP-forming) | 2 H2O + 2 ATP + 2 L-Glutamine + Cobyrinate <=> 2 ADP + 2 Phosphate + 2 L-Glutamate + 2 H+ + Cob(II)yrinate diamide | cytosol | 6.3.5.11 | SPHCH_RS20590 | -
L-Glutamate:tRNA(Glu) ligase (AMP-forming) | ATP + L-Glutamate + tRNA-Glu => PPi + AMP + H+ + L-Glutamyl-tRNA-Glu | cytosol | 6.1.1.17, 6.1.1.24 | SPHCH_RS08790 | -
adenosylcobyric acid synthase (glutamine-hydrolysing) | 4 H2O + 4 ATP + 4 L-Glutamine + Adenosyl cobyrinate diamide <=> 4 ADP + 4 Phosphate + 4 L-Glutamate + 4 H+ + Adenosylcobyric acid | cytosol | 6.3.5.10 | SPHCH_RS04110 | -
adenosylcobyric acid:(R)-1-aminopropan-2-ol ligase (ADP-forming) | ATP + 1-Aminopropan-2-ol + Adenosylcobyric acid <=> ADP + Phosphate + H+ + Adenosyl cobinamide | cytosol | 6.3.1.10 | SPHCH_RS18590 | -
ATP:cobinamide Cobeta-adenosyltransferase | ATP + H+ + Cobinamide <=> Triphosphate + Adenosyl cobinamide | cytosol | 2.5.1.17 | SPHCH_RS18700 | -
ATP:cob(I)yrinic acid-a,c-diamide Cobeta-adenosyltransferase | ATP + H+ + Cob(I)yrinate diamide <=> Triphosphate + Adenosyl cobyrinate diamide | cytosol | 2.5.1.17 | SPHCH_RS18700 | -
hydrogenobyrinic-acid-a,c-diamide:cobalt cobalt-ligase (ADP-forming) | H2O + ATP + Co2+ + Hydrogenobyrinate diamide <=> ADP + Phosphate + 2 H+ + Cob(II)yrinate diamide | cytosol | 6.6.1.2 | SPHCH_RS11870 or SPHCH_RS11885 | -
cob(II)yrinic acid-a,c-diamide:FMN oxidoreductase | FMNH2 + 2 Cob(II)yrinate diamide <=> FMN + 3 H+ + 2 Cob(I)yrinate diamide | cytosol | 1.16.8.1 | SPHCH_RS18695 | -
Nicotinate-nucleotide:dimethylbenzimidazole phospho-D-ribosyltransferase | Nicotinate ribonucleotide + Dimethylbenzimidazole <=> H+ + Niacin + alpha-Ribazole 5'-phosphate | cytosol | 2.4.2.21 | SPHCH_RS18570 | -
alpha-ribazole 5-phosphate phosphatase | H2O + alpha-Ribazole 5'-phosphate => Phosphate + alpha-Ribazole | cytosol | 3.1.3.73 | SPHCH_RS18575 | -
S-Adenosyl-L-methionine:uroporphyrin-III C-methyltransferase | 2 H+ + Siroheme <=> Sirohydrochlorin + Fe2+ | cytosol | 4.99.1.4 | SPHCH_RS08710 | -
Fe(II):oxygen oxidoreductase | O2 + 4 H+ + 4 Fe2+ <=> 2 H2O + 4 fe3 | cytosol | 1.16.3.1 | SPHCH_RS11895 | -
Precorrin 8X 11,12-methylmutase | 3 H+ + Precorrin 8 <=> Hydrogenobyrinate | cytosol | 5.4.1.2, 5.4.99.61 | SPHCH_RS18685 | -
S-Adenosyl-L-methionine:uroporphyrin-III C-methyltransferase | NAD + Precorrin 2 => NADH + 2 H+ + Sirohydrochlorin | cytosol | 1.3.1.76 | - | -

Genes: SPHCH_RS18645, SPHCH_RS11165, SPHCH_RS18655, SPHCH_RS18590, SPHCH_RS18680, SPHCH_RS11710, SPHCH_RS11715, SPHCH_RS18700, SPHCH_RS08790, SPHCH_RS05505, SPHCH_RS18585, SPHCH_RS18595, SPHCH_RS04110, SPHCH_RS18685, SPHCH_RS16810, SPHCH_RS12340, SPHCH_RS11870, SPHCH_RS11885, SPHCH_RS18695, SPHCH_RS18575, SPHCH_RS13365, SPHCH_RS18580, SPHCH_RS18675, SPHCH_RS20590, SPHCH_RS11895, SPHCH_RS18570, SPHCH_RS08710, SPHCH_RS15590

Subsystem: Porphyrin and chlorophyll metabolism